Citric acid cycle in Enterococcus faecalis AR01 DG
Subsystem of AGORA2 Enterococcus faecalis AR01 DG, a genome-scale metabolic model of Enterococcus faecalis AR01 DG, version 2.01. It holds 4 reactions and 5 genes.

- Citrate => Acetate + Oxaloacetate in the cytosol. Citrate Lyase (EC 4.1.3.6), encoded by EFFG_RS17925 or EFFG_RS17920 or EFFG_RS17930. Rhea 10763; KEGG R00362; MetaNetX MNXR96731.
- L-malate + Nicotinamide adenine dinucleotide <=> proton + Nicotinamide adenine dinucleotide - reduced + Oxaloacetate in the cytosol. Malate Dehydrogenase (EC 1.1.1.299, 1.1.1.37), encoded by 565651.6.1660_38.peg. Rhea 21435; KEGG R00342; MetaNetX MNXR101439.
- Fumarate + Ubiquinol-8 => Ubiquinone-8 + Succinate in the cytosol. fumarate reductase (EC 1.3.99.1), no gene assigned.
- Flavin adenine dinucleotide oxidized + Succinate <=> Flavin adenine dinucleotide reduced + Fumarate in the cytosol. succinate dehydrogenase (EC 1.3.5.2), encoded by EFFG_RS14615. MetaNetX MNXR82874.

Genes: EFFG_RS17925, EFFG_RS17920, EFFG_RS17930, 565651.6.1660_38.peg, EFFG_RS14615